One subsystem of Campylobacter_jejuni_subsp._jejuni_NCTC_11168_SEED_model (dengxiao01/model_contorl), a genome-scale metabolic model of Campylobacter jejuni subsp. jejuni NCTC 11168 = ATCC 700819: 30 reactions and 8 genes.
The model file names no subsystems; reactions are grouped by the subsystem or pathway that their identifiers have in BiGG, VMH, KEGG or MetaCyc, so a group may be only a fragment of its pathway.

1. mnxr148726c3, EC 1.3.1.9, 2.3.1.86
   NADH + trans-but-2-enoyl-[acp] => Butyryl-ACP + NAD(+)  (cytoplasm)
   Genes: peg.1319

2. mnxr149053c3, EC 2.3.1.179, 2.3.1.180, 2.3.1.41, 2.3.1.85, 2.3.1.86
   Butyryl-ACP + Malonyl-acyl-carrierprotein- => CO2 + 3-Oxohexanoyl-[acp] + ACP  (cytoplasm)
   Genes: (peg.1227 and peg.410) or (peg.297 and peg.410)

3. mnxr152676c3, EC 1.1.1.100, 2.3.1.85, 2.3.1.86
   NADP(+) + D-3-Hydroxyhexanoyl-[acp] <=> 3-Oxohexanoyl-[acp] + NADPH  (cytoplasm)
   Genes: peg.403 or peg.746

4. mnxr145557c3, EC 2.3.1.39, 2.3.1.85, 2.3.1.86
   malonyl-CoA + ACP <=> CoA + Malonyl-acyl-carrierprotein-  (cytoplasm)
   Genes: peg.105

5. mnxr145327c3, EC 2.3.1.179, 2.3.1.180, 2.3.1.41, 2.3.1.85, 2.3.1.86
   Acetyl-ACP + Malonyl-acyl-carrierprotein- => CO2 + acetoacetyl-[acp] + ACP  (cytoplasm)
   Genes: (peg.1227 and peg.410) or (peg.297 and peg.410)

6. mnxr152672c3, EC 1.1.1.-, 1.1.1.100, 2.3.1.85, 2.3.1.86
   NADP(+) + (3R)-3-Hydroxybutanoyl-[acyl-carrier protein] <=> acetoacetyl-[acp] + NADPH  (cytoplasm)
   Genes: peg.403 or peg.746

7. mnxr150904c3
   hexadecanoyl-CoA + ACP <=> CoA + palmitoyl-[acyl-carrier protein] (OLD)  (cytoplasm)
   Genes: peg.105

8. mnxr152849c3, EC 2.3.1.179, 2.3.1.180, 2.3.1.38, 2.3.1.85, 2.3.1.86
   acetyl-CoA + ACP <=> CoA + Acetyl-ACP  (cytoplasm)
   Genes: (peg.1227 and peg.410) or (peg.297 and peg.410)

9. mnxr148953c3, EC 2.3.1.179, 2.3.1.180, 2.3.1.41, 2.3.1.85, 2.3.1.86
   Dodecanoyl-ACP + Malonyl-acyl-carrierprotein- => CO2 + 3-oxotetradecanoyl-acp + ACP  (cytoplasm)
   Genes: (peg.1227 and peg.410) or (peg.297 and peg.410)

10. mnxr152663c3, EC 1.1.1.100, 2.3.1.85, 2.3.1.86
   NADP(+) + (3R)-3-Hydroxytetradecanoyl-[acyl-carrier protein] <=> 3-oxotetradecanoyl-acp + NADPH  (cytoplasm)
   Genes: peg.403 or peg.746

11. mnxr149063c3, EC 2.3.1.179, 2.3.1.180, 2.3.1.41, 2.3.1.85, 2.3.1.86
   Hexanoyl-ACP + Malonyl-acyl-carrierprotein- => CO2 + 3-oxooctanoyl-acp + ACP  (cytoplasm)
   Genes: (peg.1227 and peg.410) or (peg.297 and peg.410)

12. mnxr152680c3, EC 1.1.1.100, 2.3.1.85, 2.3.1.86
   NADP(+) + (3R)-3-Hydroxyoctanoyl-[acyl-carrier protein] <=> 3-oxooctanoyl-acp + NADPH  (cytoplasm)
   Genes: peg.403 or peg.746

13. mnxr149073c3, EC 2.3.1.179, 2.3.1.180, 2.3.1.41, 2.3.1.85, 2.3.1.86
   Octanoyl-ACP + Malonyl-acyl-carrierprotein- => CO2 + 3-oxodecanoyl-acp + ACP  (cytoplasm)
   Genes: (peg.1227 and peg.410) or (peg.297 and peg.410)

14. mnxr152656c3, EC 1.1.1.100, 2.3.1.85, 2.3.1.86
   NADP(+) + (R)-3-Hydroxydecanoyl-[acyl-carrier protein] <=> 3-oxodecanoyl-acp + NADPH  (cytoplasm)
   Genes: peg.403 or peg.746

15. mnxr149081c3, EC 2.3.1.179, 2.3.1.180, 2.3.1.41, 2.3.1.85, 2.3.1.86
   Decanoyl-ACP + Malonyl-acyl-carrierprotein- => CO2 + 3-oxododecanoyl-acp + ACP  (cytoplasm)
   Genes: (peg.1227 and peg.410) or (peg.297 and peg.410)

16. mnxr152659c3, EC 1.1.1.100, 2.3.1.85, 2.3.1.86
   NADP(+) + D-3-Hydroxydodecanoyl-[acp] <=> 3-oxododecanoyl-acp + NADPH  (cytoplasm)
   Genes: peg.403 or peg.746

17. mnxr149091c3, EC 2.3.1.179, 2.3.1.180, 2.3.1.41, 2.3.1.85, 2.3.1.86
   myristoyl-[acyl-carrier protein] + Malonyl-acyl-carrierprotein- => CO2 + 3-oxohexadecanoyl-acp + ACP  (cytoplasm)
   Genes: (peg.1227 and peg.410) or (peg.297 and peg.410)

18. mnxr152666c3, EC 1.1.1.100, 2.3.1.85, 2.3.1.86
   NADP(+) + (3R)-3-Hydroxypalmitoyl-[acyl-carrier protein] <=> 3-oxohexadecanoyl-acp + NADPH  (cytoplasm)
   Genes: peg.403 or peg.746

19. mnxr148945c3, EC 1.3.1.9, 2.3.1.86
   NADH + trans-Dodec-2-enoyl-[acp] => Dodecanoyl-ACP + NAD(+)  (cytoplasm)
   Genes: peg.1319

20. mnxr149056c3, EC 1.3.1.9, 2.3.1.86
   NADH + (2E)-Hexenoyl-[acp] => Hexanoyl-ACP + NAD(+)  (cytoplasm)
   Genes: peg.1319

21. mnxr152619c3, EC 2.3.1.85, 2.3.1.86, 4.2.1.58, 4.2.1.60, 4.2.1.61
   (R)-3-Hydroxydecanoyl-[acyl-carrier protein] <=> trans-Dec-2-enoyl-[acp] + H2O  (cytoplasm)
   Genes: peg.245

22. mnxr149075c3, EC 1.3.1.9, 2.3.1.86
   NADH + trans-Dec-2-enoyl-[acp] => Decanoyl-ACP + NAD(+)  (cytoplasm)
   Genes: peg.1319

23. mnxr152622c3, EC 2.3.1.85, 2.3.1.86, 4.2.1.58, 4.2.1.59, 4.2.1.60, 4.2.1.61
   trans-Dodec-2-enoyl-[acp] + H2O <=> D-3-Hydroxydodecanoyl-[acp]  (cytoplasm)
   Genes: peg.245

24. mnxr152626c3, EC 2.3.1.85, 2.3.1.86, 4.2.1.59, 4.2.1.61
   (3R)-3-Hydroxytetradecanoyl-[acyl-carrier protein] <=> (2E)-Tetradecenoyl-[acp] + H2O  (cytoplasm)
   Genes: peg.245

25. mnxr149084c3, EC 1.3.1.9, 2.3.1.86
   NADH + (2E)-Tetradecenoyl-[acp] => myristoyl-[acyl-carrier protein] + NAD(+)  (cytoplasm)
   Genes: peg.1319

26. mnxr152628c3, EC 2.3.1.-, 2.3.1.85, 2.3.1.86, 4.2.1.59, 4.2.1.61
   trans-Hexadec-2-enoyl-[acp] + H2O <=> (3R)-3-Hydroxypalmitoyl-[acyl-carrier protein]  (cytoplasm)
   Genes: peg.245

27. mnxr152635c3, EC 2.3.1.-, 2.3.1.85, 2.3.1.86, 4.2.1.58, 4.2.1.59
   trans-but-2-enoyl-[acp] + H2O <=> (3R)-3-Hydroxybutanoyl-[acyl-carrier protein]  (cytoplasm)
   Genes: peg.245

28. mnxr152638c3, EC 2.3.1.85, 2.3.1.86, 4.2.1.58, 4.2.1.59
   (2E)-Hexenoyl-[acp] + H2O <=> D-3-Hydroxyhexanoyl-[acp]  (cytoplasm)
   Genes: peg.245

29. mnxr152642c3, EC 2.3.1.85, 2.3.1.86, 4.2.1.58, 4.2.1.59, 4.2.1.61
   (3R)-3-Hydroxyoctanoyl-[acyl-carrier protein] <=> (2E)-Octenoyl-[acp] + H2O  (cytoplasm)
   Genes: peg.245

30. mnxr149066c3, EC 1.3.1.9, 2.3.1.86
   NADH + (2E)-Octenoyl-[acp] => Octanoyl-ACP + NAD(+)  (cytoplasm)
   Genes: peg.1319

Subsystem: Fatty acid biosynthesis